Pathway: Acarbose and validamycin biosynthesis - Burkholderia multivorans DDS 15A-1
KEGG pathway bmk00525
Organism: Burkholderia multivorans DDS 15A-1 (Prokaryotes > Bacteria > Betaproteobacteria > Burkholderia)
Derived from the reference map by orthology, which does not show that the pathway is active here.
Class: Metabolism > Biosynthesis of other secondary metabolites

Reactions
* D-Glucose 1-phosphate => dTDP-glucose. dTTP + D-Glucose 1-phosphate <=> Diphosphate + dTDP-glucose (R02328, EC 2.7.7.24). Catalysed by glucose-1-phosphate thymidylyltransferase: rfbA (DM80_815), rfbA (DM80_900).
* dTDP-glucose => dTDP-4-oxo-6-deoxy-D-glucose. dTDP-glucose <=> dTDP-4-oxo-6-deoxy-D-glucose + H2O (R06513, EC 4.2.1.46). Catalysed by dTDP-glucose 4,6-dehydratase: rfbB (DM80_816), rfbB (DM80_899).
